Pathway: Phenylalanine metabolism - Salmonella enterica subsp. enterica serovar Typhimurium LT2
KEGG pathway stm00360
Organism: Salmonella enterica subsp. enterica serovar Typhimurium LT2 (Prokaryotes > Bacteria > Enterobacteria > Salmonella)
Derived from the reference map by orthology, which does not show that the pathway is active here.
Class: Metabolism > Amino acid metabolism

Reactions
  Phenylpyruvate <=> L-Phenylalanine. L-Phenylalanine + 2-Oxoglutarate <=> Phenylpyruvate + L-Glutamate (R00694, EC 2.6.1.1, 2.6.1.57, 2.6.1.9). Catalysed by aspartate aminotransferase: aspC (STM0998); histidinol-phosphate aminotransferase: hisC (STM2073); aromatic-amino-acid transaminase: tyrB (STM4248).
  D-Phenylalanine => Phenylpyruvate. D-Phenylalanine + H2O + Quinone <=> Phenylpyruvate + Ammonia + Hydroquinone (R01374, EC 1.4.5.1). Catalysed by D-amino-acid dehydrogenase: dadA (STM1803).
  Phenylacetaldehyde <=> Phenylacetic acid. Phenylacetaldehyde + NAD+ + H2O <=> Phenylacetic acid + NADH + H+ (R02536, EC 1.2.1.39). Catalysed by phenylacetaldehyde dehydrogenase: STM3129.
  L-Phenylalanine => N-Acetyl-L-phenylalanine. Acetyl-CoA + L-Phenylalanine <=> CoA + N-Acetyl-L-phenylalanine (R00693, EC 2.3.1.53). Catalysed by L-phenylalanine/L-methionine N-acetyltransferase: yhhY (STM3546).
  L-Phenylalanine => 2-Phenylacetamide. L-Phenylalanine + Oxygen <=> 2-Phenylacetamide + CO2 (R00698, EC 1.11.1.21). Catalysed by catalase-peroxidase: katG (STM4106).

Compounds on the reference map, across all species
Pyruvate; Acetyl-CoA; Succinate; L-Phenylalanine; L-Tyrosine; Acetaldehyde; Succinyl-CoA; Fumarate; Phenylpyruvate; trans-Cinnamate; Benzoyl-CoA; Phenylacetyl-CoA; 2-Hydroxy-2,4-pentadienoate; Phenylacetaldehyde; 4-Hydroxyphenylacetate; 3-(2-Hydroxyphenyl)propanoate; trans-2-Hydroxycinnamate; alpha-Oxo-benzeneacetic acid; 3-Oxoadipyl-CoA; D-Phenylalanine; 2-Phenylacetamide; 2-Hydroxy-3-phenylpropenoate; N-Acetyl-L-phenylalanine; 4-Hydroxy-2-oxopentanoate; 3-(2,3-Dihydroxyphenyl)propanoate; Phenylacetylglutamine; 2-Hydroxy-6-oxonona-2,4-diene-1,9-dioate; Phenethylamine; 3-Hydroxyphenylacetate; Phenylacetylglycine; Phenyllactate; Phenylpropanoate; 2-Hydroxyphenylacetate; Phenylethyl alcohol; 2,6-Dihydroxyphenylacetate; Phenylacetic acid; 3-(3-Hydroxyphenyl)propanoic acid; cis-3-(Carboxy-ethyl)-3,5-cyclo-hexadiene-1,2-diol; trans-3-Hydroxycinnamate; cis-3-(3-Carboxyethenyl)-3,5-cyclohexadiene-1,2-diol; trans-2,3-Dihydroxycinnamate; 2-Hydroxy-6-ketononatrienedioate; 5-Carboxy-2-pentenoyl-CoA; (3S)-3-Hydroxyadipyl-CoA; Phenylglyoxylyl-CoA; 3-Oxo-5,6-dehydrosuberyl-CoA; 3-Oxo-5,6-dehydrosuberyl-CoA semialdehyde; 2-Oxepin-2(3H)-ylideneacetyl-CoA; 2-(1,2-Epoxy-1,2-dihydrophenyl)acetyl-CoA

Related pathways
  Glycolysis / Gluconeogenesis; Citrate cycle (TCA cycle); Tyrosine metabolism; Benzoate degradation; Phenylalanine, tyrosine and tryptophan biosynthesis; Styrene degradation
